newmethylococcus_new (xinlia/BuildGEM): Pyrimidine metabolism
Organism: an organism or community that the file does not name
40 reactions and 29 genes.

1. (S)-dihydroorotate amidohydrolase (R01993), EC 3.5.2.3
   H2O + Dihydro-L-orotic acid <-> N-Carbamoyl-L-aspartate  (cytoplasm)
   Genes: MCA2075 or MCA2332

2. (S)-dihydroorotate:quinone oxidoreductase (R01868), EC 1.3.5.2
   Quinone + Dihydro-L-orotic acid <-> Reduced quinone + Uracil-6-carboxylic acid  (cytoplasm)
   Genes: MCA1242

3. Orotidine-5'-phosphate:diphosphate phospho-alpha-D-ribosyl-transferase (R01870), EC 2.4.2.10
   Diphosphoric acid + Orotidine 5'-phosphate; <-> 5-Phosphoribosyl 1-pyrophosphate + Uracil-6-carboxylic acid  (cytoplasm)
   Genes: MCA2740

4. UMP:diphosphate phospho-alpha-D-ribosyltransferase (R00966), EC 2.4.2.9
   Diphosphoric acid + 5'Uridylic acid <-> 5-Phosphoribosyl 1-pyrophosphate + Uracil  (cytoplasm)
   Genes: MCA2334

5. (S)-dihydroorotate:fumarate oxidoreductase (R01867), EC 1.3.98.1
   trans-Butenedioic acid + Dihydro-L-orotic acid <-> Succinic acid + Uracil-6-carboxylic acid  (cytoplasm)
   Genes: MCA0768

6. ATP:dCMP phosphotransferase (R01665), EC 2.7.4.25
   ATP + 2'-Deoxycytidine 5'-monophosphate -> Adenosine 5'-diphosphate + 2'-Deoxycytidine 5'-diphosphate  (cytoplasm)
   Genes: MCA1414

7. ATP:dCDP phosphotransferase (R02326), EC 2.7.4.6
   ATP + 2'-Deoxycytidine 5'-diphosphate -> Adenosine 5'-diphosphate + 2'-Deoxycytidine 5'-triphosphate  (cytoplasm)
   Genes: MCA2886

8. dCTP aminohydrolase (R02325), EC 3.5.4.13
   H2O + 2'-Deoxycytidine 5'-triphosphate -> Ammonia + 2'-Deoxyuridine 5'-triphosphate  (cytoplasm)
   Genes: MCA0053

9. dUTP nucleotidohydrolase (R02100), EC 3.6.1.23, 3.6.1.-
   H2O + 2'-Deoxyuridine 5'-triphosphate -> Diphosphoric acid + Deoxyuridylic acid  (cytoplasm)
   Genes: MCA2783

10. 2'-deoxyuridine 5'-monophosphate phosphohydrolase (R02102), EC 3.1.3.5, 3.1.3.89
   H2O + Deoxyuridylic acid -> Phosphoric acid + 2'-Deoxyuridine  (cytoplasm)
   Genes: MCA0448 or MCA1322 or MCA2418 or MCA2982

11. deoxyuridine:orthophosphate 2-deoxy-D-ribosyltransferase; (R02484), EC 2.4.2.4
   Phosphoric acid + 2'-Deoxyuridine -> Uracil + 2-Deoxy-alpha-D-ribose 1-phosphate  (cytoplasm)
   Genes: MCA1717

12. thymidine:phosphate deoxy-alpha-D-ribosyltransferase (R01570), EC 2.4.2.4
   Phosphoric acid + Thymidine -> 2-Deoxy-alpha-D-ribose 1-phosphate + Thymine  (cytoplasm)
   Genes: MCA1717

13. thymidylate 5'-phosphohydrolase (R01569), EC 3.1.3.5, 3.1.3.89
   H2O + Thymidylate <-> Phosphoric acid + Thymidine  (cytoplasm)
   Genes: MCA0448 or MCA1322 or MCA2418 or MCA2982

14. 5,10-Methylenetetrahydrofolate:dUMP C-methyltransferase (R02101), EC 2.1.1.45
   5,10-Methylenetetrahydrofolate + Deoxyuridylic acid -> Dihydrofolic acid + Thymidylate  (cytoplasm)
   Genes: MCA2728

15. ATP:dTMP phosphotransferase (R02094), EC 2.7.4.9
   ATP + Thymidylate -> Adenosine 5'-diphosphate + Deoxythymidine 5'-diphosphate  (cytoplasm)
   Genes: MCA1996

16. ATP:dTDP phosphotransferase (R02093), EC 2.7.4.6
   ATP + Deoxythymidine 5'-diphosphate -> Adenosine 5'-diphosphate + Deoxythymidine 5'-triphosphate  (cytoplasm)
   Genes: MCA2886

17. ATP:dUMP phosphotransferase (R02098), EC 2.7.4.9
   ATP + Deoxyuridylic acid -> Adenosine 5'-diphosphate + 2'-Deoxyuridine 5'-diphosphate  (cytoplasm)
   Genes: MCA1996

18. ATP:dUDP phosphotransferase (R02331), EC 2.7.4.6
   ATP + 2'-Deoxyuridine 5'-diphosphate -> Adenosine 5'-diphosphate + 2'-Deoxyuridine 5'-triphosphate  (cytoplasm)
   Genes: MCA2886

19. 2'-deoxycytidine 5'-monophosphate phosphohydrolase (R01664), EC 3.1.3.5, 3.1.3.89
   H2O + 2'-Deoxycytidine 5'-monophosphate -> Phosphoric acid + Deoxycytidine  (cytoplasm)
   Genes: MCA0448 or MCA1322 or MCA2418 or MCA2982

20. 5-Methylcytosine aminohydrolase (R01411), EC 3.5.4.1
   H2O + 5-Methylcytosine -> Ammonia + Thymine  (cytoplasm)
   Genes: MCA1307

21. Cytosine aminohydrolase (R00974), EC 3.5.4.1
   H2O + Cytosine -> Ammonia + Uracil  (cytoplasm)
   Genes: MCA1307

22. orotidine-5'-phosphate carboxy-lyase (UMP-forming) (R00965), EC 4.1.1.23
   Orotidine 5'-phosphate; -> CO2 + 5'Uridylic acid  (cytoplasm)
   Genes: MCA1094

23. uridine 5'-monophosphate phosphohydrolase (R00963), EC 3.1.3.5
   H2O + 5'Uridylic acid -> Phosphoric acid + Uridine  (cytoplasm)
   Genes: MCA0448 or MCA1322 or MCA2418 or MCA2982

24. ATP:UMP phosphotransferase (R00158), EC 2.7.4.22
   ATP + 5'Uridylic acid -> Adenosine 5'-diphosphate + Uridine 5'-diphosphate  (cytoplasm)
   Genes: MCA1414 or MCA0569

25. 2'-Deoxyuridine 5'-diphosphate:oxidized-thioredoxin 2'-oxidoreductase (R02018), EC 1.17.4.1
   Uridine 5'-diphosphate + Reduced thioredoxin -> H2O + 2'-Deoxyuridine 5'-diphosphate + Thioredoxin sulfide  (cytoplasm)
   Genes: (MCA1634 or MCA2543) and MCA1637

26. NADPH:oxidized-thioredoxin oxidoreductase (R02016), EC 1.8.1.9
   Hydron + Reduced nicotinamide adenine dinucleotide phosphate + Thioredoxin sulfide -> NADP+ + Reduced thioredoxin  (cytoplasm)
   Genes: MCA1694

27. 2'-Deoxycytidine diphosphate:oxidized-thioredoxin 2'-oxidoreductase (R02024), EC 1.17.4.1
   Cytidine diphosphate + Reduced thioredoxin -> H2O + 2'-Deoxycytidine 5'-diphosphate + Thioredoxin sulfide  (cytoplasm)
   Genes: (MCA1634 or MCA2543) and MCA1637

28. ATP:UDP phosphotransferase (R00156), EC 2.7.4.6
   ATP + Uridine 5'-diphosphate -> Adenosine 5'-diphosphate + Uridine triphosphate  (cytoplasm)
   Genes: MCA2886

29. Uridine triphosphate pyrophosphohydrolase (R00662), EC 3.6.1.8, 3.6.1.9
   H2O + Uridine triphosphate -> Diphosphoric acid + 5'Uridylic acid  (cytoplasm)
   Genes: MCA0046

30. UTP:L-glutamine amido-ligase (ADP-forming) (R00573), EC 6.3.4.2
   H2O + Uridine triphosphate + ATP + L-Glutamine -> Adenosine 5'-diphosphate + Phosphoric acid + Cytidine triphosphate + L-Glutamic acid  (cytoplasm)
   Genes: MCA2513

31. CTP aminohydrolase (R00568), EC 3.5.4.13
   H2O + Cytidine triphosphate -> Uridine triphosphate + Ammonia  (cytoplasm)
   Genes: MCA0053

32. UTP:ammonia ligase (ADP-forming) (R00571), EC 6.3.4.2
   Uridine triphosphate + ATP + Ammonia -> Adenosine 5'-diphosphate + Phosphoric acid + Cytidine triphosphate  (cytoplasm)
   Genes: MCA2513

33. CTP diphosphohydrolase (diphosphate-forming); (R00515), EC 3.6.1.8, 3.6.1.9
   H2O + Cytidine triphosphate -> Diphosphoric acid + Cytidylic acid  (cytoplasm)
   Genes: MCA0046

34. ATP:CMP phosphotransferase (R00512), EC 2.7.4.25
   Cytidylic acid + ATP -> Adenosine 5'-diphosphate + Cytidine diphosphate  (cytoplasm)
   Genes: MCA1414

35. ATP:CDP phosphotransferase (R00570), EC 2.7.4.6
   ATP + Cytidine diphosphate -> Adenosine 5'-diphosphate + Cytidine triphosphate  (cytoplasm)
   Genes: MCA2886

36. cytidine-5'-monophosphate phosphohydrolase (R00511), EC 3.1.3.5
   H2O + Cytidylic acid -> Phosphoric acid + Cytidine  (cytoplasm)
   Genes: MCA0448 or MCA1322 or MCA2418 or MCA2982

37. HCO3-:L-glutamine amido-ligase (ADP-forming, carbamate-phosphorylating) (R00575), EC 6.3.5.5
   H2O + 2 ATP + Bicarbonate + L-Glutamine -> 2 Adenosine 5'-diphosphate + Phosphoric acid + L-Glutamic acid + Carbamoyl phosphate  (cytoplasm)
   Genes: MCA1852 and MCA1853

38. carbamoyl-phosphate:L-aspartate carbamoyltransferase (R01397), EC 2.1.3.2
   L-Aspartic acid + Carbamoyl phosphate -> Phosphoric acid + N-Carbamoyl-L-aspartate  (cytoplasm)
   Genes: MCA2333

39. UDP-glucose glucophosphohydrolase (R00287), EC 3.6.1.8, 3.6.1.9
   H2O + Uridine diphosphate glucose; -> D-Glucose 1-phosphate + 5'Uridylic acid  (cytoplasm)
   Genes: MCA0046

40. ATP:2'-deoxy-5-hydroxymethylcytidine-5'-diphosphate phosphotransferase (R00139), EC 2.7.4.6
   ATP + 2'-Deoxy-5-hydroxymethylcytidine-5'-diphosphate -> Adenosine 5'-diphosphate + 2'-Deoxy-5-hydroxymethylcytidine-5'-triphosphate  (cytoplasm)
   Genes: MCA2886

Genes: MCA1717, MCA2886, MCA0053, MCA0448, MCA1322, MCA2418, MCA2982, MCA2728, MCA2783, MCA1996, MCA1634, MCA2543, MCA1637, MCA1694, MCA2075, MCA2332, MCA2740, MCA1242, MCA0768, MCA1414, MCA1307, MCA2333, MCA2334, MCA1094, MCA0046, MCA1852, MCA1853, MCA2513, MCA0569